One subsystem of AGORA2 Enterococcus faecium UAA407, a genome-scale metabolic model of Enterococcus faecium UAA407, version 2.01: 10 reactions and 8 genes.

1. NAD Kinase, EC 2.7.1.23
   ATP + Nicotinamide adenine dinucleotide -> ADP + proton + Nicotinamide adenine dinucleotide phosphate  (cytosol)
   Genes: UIS_RS06220
   Rhea 18632; KEGG R00104; MetaNetX MNXR101882

2. NAD kinase (dTTP), EC 2.7.1.23
   dTTP + Nicotinamide adenine dinucleotide -> dTDP + proton + Nicotinamide adenine dinucleotide phosphate  (cytosol)
   Genes: UIS_RS06220
   MetaNetX MNXR94325

3. NADH peroxidase
   Hydrogen peroxide + proton + Nicotinamide adenine dinucleotide - reduced -> 2 Water + Nicotinamide adenine dinucleotide  (cytosol)
   Genes: UIS_RS08060

4. Purine-Nucleoside Phosphorylase, EC 2.4.2.-, 2.4.2.1
   hydrogenphosphate + N-Ribosylnicotinamide <-> proton + Nicotinamide + alpha-D-Ribose 1-phosphate  (cytosol)
   Genes: UIS_RS04075 or UIS_RS04070
   KEGG R02294; MetaNetX MNXR103048

5. nicotinamidase, EC 3.5.1.19
   Water + Nicotinamide -> Nicotinate + Ammonium  (cytosol)
   Genes: UIS_RS08945
   MetaNetX MNXR83458

6. NAPRTase, EC 2.4.2.11
   proton + Nicotinate + 5-Phospho-alpha-D-ribose 1-diphosphate -> Nicotinate D-ribonucleotide + Diphosphate  (cytosol)
   Genes: UIS_RS05365
   MetaNetX MNXR101910

7. Nicotinate-Nucleotide Adenylyltransferase, EC 2.7.7.1, 2.7.7.18
   ATP + proton + Nicotinate D-ribonucleotide -> Deamino-NAD+ + Diphosphate  (cytosol)
   Genes: 1158636.3.1502_4.peg
   Rhea 22863; KEGG R03005; MetaNetX MNXR101978

8. NAD synthase (nh3), EC 6.3.1.5, 6.3.5.1
   ATP + Deamino-NAD+ + Ammonium -> AMP + proton + Nicotinamide adenine dinucleotide + Diphosphate  (cytosol)
   Genes: 1158636.3.331.peg
   Rhea 21191; KEGG R00189; MetaNetX MNXR101897

9. Nicotinate-nucleotide dimethylbenzimidazole phosphoribosyltransferase, EC 2.4.2.21
   5,6-Dimethylbenzimidazole + Nicotinate D-ribonucleotide -> N1-(5-Phospho-alpha-D-ribosyl)-5,6-dimethylbenzimidazole + proton + Nicotinate  (cytosol)
   MetaNetX MNXR3837

10. nucleotide phosphatase, EC 2.4.2.1
   proton + Nicotinate + alpha-D-Ribose 1-phosphate <-> Nicotinate D-ribonucleoside + hydrogenphosphate  (cytosol)
   Genes: UIS_RS04075 or UIS_RS04070
   MetaNetX MNXR3856

Subsystem: NAD metabolism